One subsystem of myb71 (jotech/gapseq), a genome-scale metabolic model of an organism or community that the file does not name: 8 reactions and 3 genes.

reaction | equation | compartment | EC | gene rule | PMID
sn-Glycerol-3-phosphate:NAD+ 2-oxidoreductase | H+ + NADH + Glycerone-phosphate => NAD + Glycerol-3-phosphate | cytosol | 1.1.1.94 | MYb71_1_2456 | -
ADP-glucose:sn-glycerol-3-phosphate 2-b-D-glucosyltransferase | H+ + Glycerol-3-phosphate + ADPglucose <=> ADP + 2-(beta-D-Glucosyl)-sn-glycerol 3-phosphate | cytosol | 2.4.1.213 | MYb71_1_598 | -
sn-Glycerol-3-phosphate:NADP+ 2-oxidoreductase | H+ + NADPH + Glycerone-phosphate => NADP + Glycerol-3-phosphate | cytosol | 1.1.1.94 | MYb71_1_2456 | -
alpha-D-Glucose 1-phosphate 1,6-phosphomutase | Glucose-1-phosphate <=> D-glucose-6-phosphate | cytosol | 5.4.2.2 | MYb71_1_62 | -
D-Ribose 1,5-phosphomutase | Ribose 1-phosphate <=> ribose-5-phosphate | cytosol | 5.4.2.2 | MYb71_1_62 | -
alpha-D-Hexose 1-phosphate 1,6-phosphomutase | alpha-D-Hexose 1-phosphate <=> alpha-D-Hexose 6-phosphate | cytosol | 5.4.2.2 | MYb71_1_62 | -
alpha-D-glucose 1,6-phosphomutase | Glucose-1-phosphate <=> beta-D-Glucose 6-phosphate | cytosol | 5.4.2.2 | MYb71_1_62 | -
D-Ribose 1,5-phosphomutase | Ribose 1-phosphate <=> alpha-D-Ribose 5-phosphate | cytosol | 5.4.2.2 | MYb71_1_62 | -

Genes: MYb71_1_2456, MYb71_1_62, MYb71_1_598

Subsystem: glucosylglycerol biosynthesis